Organism: Mus musculus
Category: Metabolite Pathway / Metabolic

## Steps
1. NADH + Dihydroxyacetone phosphate + Hydrogen Ion => NAD + Glycerol 3-phosphate; catalyst: Glycerol-3-phosphate dehydrogenase [NAD(+)], cytoplasmic (Gpd1)
2. Eicosapentaenoyl-CoA + Glycerol 3-phosphate => Coenzyme A + LPA(20:5(5Z,8Z,11Z,14Z,17Z)/0:0); catalyst: Glycerol-3-phosphate acyltransferase 1, mitochondrial (Gpam)
3. Transport: LPA(20:5(5Z,8Z,11Z,14Z,17Z)/0:0) [Mitochondrial Outer Membrane] => LPA(20:5(5Z,8Z,11Z,14Z,17Z)/0:0) [Endoplasmic Reticulum Membrane]
4. Tetracosanoyl-CoA + LPA(20:5(5Z,8Z,11Z,14Z,17Z)/0:0) => Coenzyme A + PA(20:5(5Z,8Z,11Z,14Z,17Z)/24:0); catalyst: 1-acyl-sn-glycerol-3-phosphate acyltransferase beta (Agpat2)
5. Water + PA(20:5(5Z,8Z,11Z,14Z,17Z)/24:0) => DG(20:5(5Z,8Z,11Z,14Z,17Z)/24:0/0:0) + Phosphate; catalyst: Phosphatidate phosphatase LPIN1 (Lpin1)
6. Nervonoyl-CoA + DG(20:5(5Z,8Z,11Z,14Z,17Z)/24:0/0:0) => Coenzyme A + TG(20:5(5Z,8Z,11Z,14Z,17Z)/24:0/24:1(15Z)); catalyst: Diacylglycerol O-acyltransferase 1 (Dgat1)

## Linked pathways
Glycolysis via Dihydroxyacetone phosphate

## Proteins
Diacylglycerol O-acyltransferase 1 (Dgat1, Q9Z2A7); Glycerol-3-phosphate acyltransferase 1, mitochondrial (Gpam, Q61586); Phosphatidate phosphatase LPIN1 (Lpin1, Q91ZP3); 1-acyl-sn-glycerol-3-phosphate acyltransferase beta (Agpat2, Q8K3K7); Glycerol-3-phosphate dehydrogenase [NAD(+)], cytoplasmic (Gpd1, P13707)

## Metabolites
Coenzyme A; DG(20:5(5Z,8Z,11Z,14Z,17Z)/24:0/0:0); Dihydroxyacetone phosphate; Eicosapentaenoyl-CoA; Glycerol 3-phosphate; Hydrogen Ion; LPA(20:5(5Z,8Z,11Z,14Z,17Z)/0:0); NAD; NADH; Nervonoyl-CoA; PA(20:5(5Z,8Z,11Z,14Z,17Z)/24:0); Phosphate; TG(20:5(5Z,8Z,11Z,14Z,17Z)/24:0/24:1(15Z)); Tetracosanoyl-CoA; Water

## Summary
A triglyceride (TG, triacylglycerol, TAG, or triacylglyceride) is an ester derived from glycerol and three fatty acids. Triglycerides are the main constituents of body fat in humans and other animals, as well as vegetable fat. They are also present in the blood to enable the bidirectional transference of adipose fat and blood glucose from the liver, and are a major component of human skin oils (Wikipedia). De novo biosynthesis of triglycerides is also known as the phosphatidic acid pathway, and it is mainly associated with the liver and adipose tissue. All membrane-localized enzymes are coloured dark green in the image. First, dihydroxyacetone phosphate (or glycerone phosphate) from glycolysis is used by the cytosolic enzyme glycerol-3-phosphate dehydrogenase [NAD(+)] to synthesize sn-glycerol 3-phosphate. Second, the mitochondrial outer membrane enzyme glycerol-3-phosphate acyltransferase esterifies an acyl-group to the sn-1 position of sn-glycerol 3-phosphate to form 1-acyl-sn-glycerol 3-phosphate (lysophosphatidic acid or LPA). The next three steps are localized to the endoplasmic reticulum membrane. The enzyme 1-acyl-sn-glycerol-3-phosphate acyltransferase converts LPA into phosphatidic acid (1,2-diacyl-sn-glycerol 3-phosphate) by esterifying an acyl-group to the sn-2 position of the glycerol backbone. Next, magnesium-dependent phosphatidate phosphatase catalyzes the conversion of phosphatidic acid into diacylglycerol. Last, the enzyme diacylglycerol O-acyltransferase synthesizes triacylglycerol from diacylglycerol and a fatty acyl-CoA.

## References
PMID 8944226, PMID 3027100, PMID 3755721, PMID 3015943, PMID 11792863, PMID 11138012, PMID 16141072

Pathway: De Novo Triacylglycerol Biosynthesis TG(20:5(5Z,8Z,11Z,14Z,17Z)/24:0/24:1(15Z)) (SMP0068237, PW069247)